Shewanella_sp._MR-4_SEED_model (yw595/SEED): Isoprenoid Biosynthesis
Organism: Shewanella sp.
3 reactions and 2 genes.

reaction | equation | compartment | EC | gene rule | PMID
rxn05293: MECDPDH | NADH + H+ + 2-C-methyl-D-erythritol2-4-cyclodiphosphate -> H2O + NAD + 1-Hydroxy-2-methyl-2-butenyl 4-diphosphate | cytosol | - | peg.1171 | -
rxn08756: 1-hydroxy-2-methyl-2-(E)-butenyl 4-diphosphate reductase (ipdp) | NADH + H+ + 1-Hydroxy-2-methyl-2-butenyl 4-diphosphate -> H2O + NAD + Isopentenyldiphosphate | cytosol | 1.17.1.2 | peg.2802 | -
rxn08352: 1-hydroxy-2-methyl-2-(E)-butenyl 4-diphosphate reductase (dmpp) | NADH + H+ + 1-Hydroxy-2-methyl-2-butenyl 4-diphosphate -> H2O + NAD + DMAPP | cytosol | 1.17.1.2 | peg.2802 | -